AGORA2 Collinsella sp 4 8 47FAA: Nucleotide interconversion
Organism: Collinsella sp 4 8 47FAA
40 reactions and 18 genes.

- AMP + ATP ⇌ 2 ADP in the cytosol. Adenylate Kinase (EC 2.7.4.3), encoded by HMPREF9463_RS04385. Rhea 12976; KEGG R00127; MetaNetX MNXR95450.
- ADPribose + H2O → AMP + 2 H+ + alpha-D-Ribose 5-phosphate in the cytosol. ADPribose Diphosphatase (EC 3.6.1.13), encoded by HMPREF9463_RS00265. MetaNetX MNXR95480.
- L-aspartate + GTP + IMP → N6-(1,2-Dicarboxyethyl)-AMP + GDP + 2 H+ + phosphate in the cytosol. Adenylosuccinate Synthase (EC 6.3.4.4), encoded by HMPREF9463_RS00255. Rhea 15756; KEGG R01135; MetaNetX MNXR95495.
- H2O + adenosine 3,5-bismonophosphate(4-) → AMP + phosphate in the cytosol. 3, 5-Bisphosphate Nucleotidase (EC 3.1.3.7, 3.1.3.97), no gene assigned. Rhea 10043; KEGG R00188; MetaNetX MNXR96321.
- ATP + CMP ⇌ ADP + CDP in the cytosol. Cytidylate Kinase (CMP) (EC 2.7.4.14, 2.7.4.25), encoded by HMPREF9463_RS00360 or HMPREF9463_RS08120. Rhea 11603; KEGG R00512; MetaNetX MNXR97047.
- ATP + CDP ⇌ ADP + CTP in the cytosol. Nucleoside-Diphosphate Kinase (ATP:CDP) (EC 2.7.4.6), encoded by HMPREF9463_RS06825. Rhea 25240; KEGG R00570; MetaNetX MNXR101936.
- CTP + Reduced thioredoxin → dCTP + H2O + Oxidized thioredoxin in the cytosol. ribonucleoside-triphosphate reductase (CTP) (EC 1.17.4.2), encoded by HMPREF9463_RS09785. KEGG R02022; MetaNetX MNXR104076.
- ATP + dCDP ⇌ ADP + dCTP in the cytosol. Nucleoside-Diphosphate Kinase (ATP:dCDP) (EC 2.7.4.6), encoded by HMPREF9463_RS06825. Rhea 27681; KEGG R02326; MetaNetX MNXR101939.
- ATP + dCMP ⇌ ADP + dCDP in the cytosol. Cytidylate Kinase (dCMP) (EC 2.7.4.13, 2.7.4.14, 2.7.4.25), encoded by HMPREF9463_RS00360 or HMPREF9463_RS08120. Rhea 25097; KEGG R01665; MetaNetX MNXR97053.
- ATP + dGMP ⇌ ADP + dGDP in the cytosol. Deoxyguanylate Kinase (dGMP:ATP) (EC 2.7.4.12, 2.7.4.13, 2.7.4.8), encoded by HMPREF9463_RS08425. Rhea 12700; KEGG R02090; MetaNetX MNXR97320.
- ATP + dGDP ⇌ ADP + dGTP in the cytosol. Nucleoside-Diphosphate Kinase (ATP:dGDP) (EC 2.7.4.6), encoded by HMPREF9463_RS06825. Rhea 27693; KEGG R01857; MetaNetX MNXR96118.
- dGTP + H2O → Deoxyguanosine + triphosphate(5-) in the cytosol. Nucleoside triphosphate tripolyhydrolase (EC 3.1.5.1), encoded by HMPREF9463_RS07520. MetaNetX MNXR69563.
- AMP + triphosphate(5-) ⇌ ADP + Diphosphate in the cytosol. adenylate kinase (Inorganic triphosphate) (EC 2.7.4.3), encoded by HMPREF9463_RS04385. MetaNetX MNXR480.
- Deoxyuridine + phosphate ⇌ 2-Deoxy-D-ribose 1-phosphate + uracil in the cytosol. Deoxyuridine Phosphorylase (EC 2.4.2.1, 2.4.2.2, 2.4.2.3, 2.4.2.4), encoded by HMPREF9463_RS07475. Rhea 22827; KEGG R02484; MetaNetX MNXR97818.
- Guanosine + H2O → Guanine + D-ribose in the cytosol. Guanosine ribohydrolase (EC 3.2.2.1), encoded by HMPREF9463_RS00620. MetaNetX MNXR69180.
- H2O + IMP + NAD+ → H+ + NADH + Xanthosine 5-phosphate in the cytosol. IMP Dehydrogenase (EC 1.1.1.205), encoded by HMPREF9463_RS07295. Rhea 11711; KEGG R01130; MetaNetX MNXR100830.
- ATP + L-glutamine + H2O + Xanthosine 5-phosphate → AMP + L-glutamate + GMP + 2 H+ + Diphosphate in the cytosol. GMP Synthase (EC 6.3.5.2), encoded by HMPREF9463_RS02510. Rhea 11683; KEGG R01231; MetaNetX MNXR100384.
- ATP + GMP ⇌ ADP + GDP in the cytosol. Guanylate Kinase (GMP:ATP) (EC 2.7.4.8), encoded by HMPREF9463_RS08425. Rhea 20783; KEGG R00332; MetaNetX MNXR100144.
- dATP + GMP ⇌ dADP + GDP in the cytosol. guanylate kinase (GMPdATP) (EC 2.7.4.8), encoded by HMPREF9463_RS08425. MetaNetX MNXR69139.
- ATP + dADP ⇌ ADP + dATP in the cytosol. Nucleoside-Diphosphate Kinase (ATP:dADP) (EC 2.7.4.6), encoded by HMPREF9463_RS06825. Rhea 27677; KEGG R01137; MetaNetX MNXR101940.
- ATP + dAMP(2-) ⇌ ADP + dADP in the cytosol. ATP:AMP Phosphotransferase Ec:2.7.4.11, encoded by HMPREF9463_RS04385. MetaNetX MNXR68634.
- H2O + Inosine → Hypoxanthine + D-ribose in the cytosol. Inosine hydrolase (EC 3.2.2.8), encoded by HMPREF9463_RS00620. MetaNetX MNXR69281.
- H2O + Hypoxanthine + NAD+ → H+ + NADH + Xanthine in the cytosol. hypoxanthine dehydrogenase (EC 1.17.1.4), encoded by HMPREF9463_RS04505 or HMPREF9463_RS04505. Rhea 24673; KEGG R01768; MetaNetX MNXR100747.
- phosphate + xanthosine ⇌ alpha-D-Ribose 1-phosphate + Xanthine in the cytosol. Purine-Nucleoside Phosphorylase (Xanthosine) (EC 2.4.2.-, 2.4.2.1), encoded by HMPREF9463_RS07475. Rhea 27641; KEGG R02297; MetaNetX MNXR103349.
- Adenosine + phosphate ⇌ Adenine + alpha-D-Ribose 1-phosphate in the cytosol. Purine-Nucleoside Phosphorylase (Adenosine) (EC 2.4.2.1), encoded by HMPREF9463_RS07475. Rhea 27645; KEGG R01561; MetaNetX MNXR103343.
- Adenine + H2O + H+ → Hypoxanthine + Ammonium in the cytosol. adenine deaminase (EC 3.5.4.2), encoded by HMPREF9463_RS04310. Rhea 23691; KEGG R01244; MetaNetX MNXR95443.
- ATP + GDP ⇌ ADP + GTP in the cytosol. Nucleoside-Diphosphate Kinase (ATP:GDP) (EC 2.7.4.6), encoded by HMPREF9463_RS06825. Rhea 27689; KEGG R00330; MetaNetX MNXR96119.
- ATP + UDP ⇌ ADP + UTP in the cytosol. Nucleoside-Diphosphate Kinase (ATP:UDP) (EC 2.7.4.6), encoded by HMPREF9463_RS06825. Rhea 25101; KEGG R00156; MetaNetX MNXR101935.
- ATP + Ammonium + UTP → ADP + CTP + 2 H+ + phosphate in the cytosol. CTP Synthase (NH3) (EC 6.3.4.2), encoded by HMPREF9463_RS06605. Rhea 16600; KEGG R00571; MetaNetX MNXR96944.
- Reduced thioredoxin + UTP → dUTP + H2O + Oxidized thioredoxin in the cytosol. ribonucleoside-triphosphate reductase (UTP) (EC 1.17.4.2), encoded by HMPREF9463_RS09785. KEGG R02023; MetaNetX MNXR104079.
- ATP + dUDP ⇌ ADP + dUTP in the cytosol. Nucleoside-Diphosphate Kinase (ATP:dUDP) (EC 2.7.4.6), encoded by HMPREF9463_RS06825. Rhea 28585; KEGG R02331; MetaNetX MNXR101938.
- ATP + Reduced thioredoxin → dATP + H2O + Oxidized thioredoxin in the cytosol. ribonucleoside-triphosphate reductase (ATP) (EC 1.17.4.2), encoded by HMPREF9463_RS09785. KEGG R02014; MetaNetX MNXR104070.
- GTP + Reduced thioredoxin → dGTP + H2O + Oxidized thioredoxin in the cytosol. ribonucleoside-triphosphate reductase (GTP) (EC 1.17.4.2), encoded by HMPREF9463_RS09785. KEGG R02020; MetaNetX MNXR104073.
- dUMP + 5,10-Methylenetetrahydrofolate → 7,8-Dihydrofolate + dTMP in the cytosol. Thymidylate Synthase (EC 2.1.1.45), encoded by HMPREF9463_RS07445. KEGG R02101; MetaNetX MNXR104889.
- ATP + dTMP → ADP + dTDP in the cytosol. DTMP Kinase (EC 2.7.4.12, 2.7.4.13, 2.7.4.9), encoded by HMPREF9463_RS05750. Rhea 13520; KEGG R02094; MetaNetX MNXR97804.
- ATP + dTDP ⇌ ADP + dTTP in the cytosol. Nucleoside-Diphosphate Kinase (ATP:dTDP) (EC 2.7.4.6), encoded by HMPREF9463_RS06825. Rhea 27685; KEGG R02093; MetaNetX MNXR101937.
- ATP + UMP ⇌ ADP + UDP in the cytosol. UMP Kinase (EC 2.7.4.14, 2.7.4.22, 2.7.4.4), no gene assigned. KEGG R00158; MetaNetX MNXR105118.
- H2O + xanthosine → D-ribose + Xanthine in the cytosol. Xanthosine hydrolase (EC 3.2.2.8), encoded by HMPREF9463_RS00620. MetaNetX MNXR70077.
- Cytidine + ITP(3-) → CMP + H+ + IDP(3-) in the cytosol. ITPcytidine 5-phosphotransferase (EC 2.7.4.14), encoded by HMPREF9463_RS00360 or HMPREF9463_RS08120. MetaNetX MNXR73711.
- ATP + IDP(3-) ⇌ ADP + ITP(3-) in the cytosol. Nucleoside-Diphosphate Kinase (ATP:IDP) (EC 2.7.4.6), encoded by HMPREF9463_RS06825. Rhea 30350; KEGG R00722; MetaNetX MNXR101941.

Genes: HMPREF9463_RS04310, HMPREF9463_RS04385, HMPREF9463_RS00265, HMPREF9463_RS00255, HMPREF9463_RS06605, HMPREF9463_RS00360, HMPREF9463_RS08120, HMPREF9463_RS08425, HMPREF9463_RS05750, HMPREF9463_RS07475, HMPREF9463_RS02510, HMPREF9463_RS00620, HMPREF9463_RS04505, HMPREF9463_RS07295, HMPREF9463_RS06825, HMPREF9463_RS07520, HMPREF9463_RS09785, HMPREF9463_RS07445